One subsystem of SRR9275499.asm1 (Gibbons-Lab/2021_microbiome_course_data), a genome-scale metabolic model of an organism or community that the file does not name: 48 reactions and 23 genes.
The model file names no subsystems; reactions are grouped by the subsystem or pathway that their identifiers have in BiGG, VMH, KEGG or MetaCyc, so a group may be only a fragment of its pathway.

1. D-alanine-D-alanine ligase (reversible), EC 6.3.2.4
   2 D-Alanine + ATP <=> ADP + D-Alanyl-D-alanine + H+ + Phosphate  (cytosol)
   Genes: k141_41_61

2. UDP-N-acetylmuramoyl-L-alanyl-D-glutamyl-meso-2,6-diaminopimeloyl-D-alanyl-D-alanine synthetase, EC 6.3.2.10
   D-Alanyl-D-alanine + ATP + UDP-N-acetylmuramoyl-L-alanyl-D-gamma-glutamyl-meso-2,6-diaminopimelate => ADP + H+ + Phosphate + UDP-N-acetylmuramoyl-L-alanyl-D-glutamyl-meso-2,6-diaminopimeloyl-D-alanyl-D-alanine  (cytosol)
   Genes: k141_60_113

3. Phospho-N-acetylmuramoyl-pentapeptide-transferase (meso-2,6-diaminopimelate), EC 2.7.8.13
   Undecaprenyl phosphate + UDP-N-acetylmuramoyl-L-alanyl-D-glutamyl-meso-2,6-diaminopimeloyl-D-alanyl-D-alanine => Undecaprenyl-diphospho-N-acetylmuramoyl-L-alanyl-D-glutamyl-meso-2,6-diaminopimeloyl-D-alanyl-D-alanine + UMP  (cytosol)
   Genes: k141_60_112

4. UDP-N-acetylglucosamine-N-acetylmuramyl-(pentapeptide)pyrophosphoryl-undecaprenol N-acetylglucosamine transferase, EC 2.4.1.227
   UDP-N-acetyl-D-glucosamine + Undecaprenyl-diphospho-N-acetylmuramoyl-L-alanyl-D-glutamyl-meso-2,6-diaminopimeloyl-D-alanyl-D-alanine => H+ + Undecaprenyl-diphospho-N-acetylmuramoyl-(N-acetylglucosamine)-L-ala-D-glu-meso-2,6-diaminopimeloyl-D-ala-D-ala + UDP  (cytosol)
   Genes: k141_60_109

5. Fatty-acid-CoA ligase (decanoate transport via vectoral Co-A coupling)
   ATP [cytosol] + CoA [cytosol] + Decanoate (n-C10:0) [periplasm] + H+ [periplasm] => AMP [cytosol] + Decanoyl-CoA (n-C10:0CoA) [cytosol] + H+ [cytosol] + Diphosphate [cytosol]
   Genes: k141_66_153 or k141_98_198

6. Fatty-acid-CoA thioesterase (decanoate), EC 3.1.2.2
   Decanoyl-CoA (n-C10:0CoA) + H2O => CoA + Decanoate (n-C10:0) + H+  (cytosol)
   Genes: k141_98_268

7. Fatty-acid-CoA ligase (dodecanoate transport via vectoral Co-A coupling)
   ATP [cytosol] + CoA [cytosol] + Dodecanoate (n-C12:0) [periplasm] + H+ [periplasm] => AMP [cytosol] + Dodecanoyl-CoA (n-C12:0CoA) [cytosol] + H+ [cytosol] + Diphosphate [cytosol]
   Genes: k141_66_153 or k141_98_198

8. Fatty-acid-CoA thioesterase (dodecanoate), EC 3.1.2.2
   Dodecanoyl-CoA (n-C12:0CoA) + H2O => CoA + Dodecanoate (n-C12:0) + H+  (cytosol)
   Genes: k141_98_268

9. Acyl-[acyl-carrier-protein] synthetase  (n-C12:0), EC 6.2.1.
   Acyl carrier protein + ATP + Dodecanoate (n-C12:0) => AMP + Dodecanoyl-ACP (n-C12:0ACP) + Diphosphate  (cytosol)
   Genes: k141_26_21

10. Fatty-acyl-ACP hydrolase, EC 3.1.2.21
   Dodecanoyl-ACP (n-C12:0ACP) + H2O => Acyl carrier protein + Dodecanoate (n-C12:0) + H+  (cytosol)
   Genes: k141_90_6

11. Acyl-[acyl-carrier-protein] synthetase  (n-C14:1), EC 6.2.1.20
   Acyl carrier protein + ATP + Tetradecenoate (n-C14:1) => AMP + Diphosphate + Cis-tetradec-7-enoyl-[acyl-carrier protein] (n-C14:1)  (cytosol)
   Genes: k141_26_21

12. Fatty-acyl-ACP hydrolase, EC 3.1.2.14
   H2O + Cis-tetradec-7-enoyl-[acyl-carrier protein] (n-C14:1) => Acyl carrier protein + H+ + Tetradecenoate (n-C14:1)  (cytosol)
   Genes: k141_90_6

13. Acyl-[acyl-carrier-protein] synthetase  (n-C16:1)
   Acyl carrier protein + ATP + Hexadecenoate (n-C16:1) => AMP + Cis-hexadec-9-enoyl-[acyl-carrier protein] (n-C16:1) + Diphosphate  (cytosol)
   Genes: k141_26_21

14. Fatty-acyl-ACP hydrolase, EC 3.1.2.14
   H2O + Cis-hexadec-9-enoyl-[acyl-carrier protein] (n-C16:1) => Acyl carrier protein + H+ + Hexadecenoate (n-C16:1)  (cytosol)
   Genes: k141_90_6

15. Acyl-[acyl-carrier-protein] synthetase  (n-C8:0), EC 6.2.1.
   Acyl carrier protein + ATP + Octanoate (n-C8:0) => AMP + Octanoyl-ACP (n-C8:0ACP) + Diphosphate  (cytosol)
   Genes: k141_26_21

16. Fatty-acyl-ACP hydrolase, EC 3.1.2.21
   H2O + Octanoyl-ACP (n-C8:0ACP) => Acyl carrier protein + H+ + Octanoate (n-C8:0)  (cytosol)

17. Fatty-acid-CoA ligase (tetradecanoate transport via vectoral Co-A coupling)
   ATP [cytosol] + CoA [cytosol] + H+ [periplasm] + Tetradecanoate (n-C14:0) [periplasm] => AMP [cytosol] + H+ [cytosol] + Diphosphate [cytosol] + Tetradecanoyl-CoA (n-C14:0CoA) [cytosol]
   Genes: k141_66_153 or k141_98_198

18. Fatty-acid-CoA thioesterase (tetradecanoate), EC 3.1.2.2
   H2O + Tetradecanoyl-CoA (n-C14:0CoA) => CoA + H+ + Tetradecanoate (n-C14:0)  (cytosol)
   Genes: k141_98_268

19. Fatty-acid-CoA ligase (tetradecenoate transport via vectoral Co-A coupling)
   ATP [cytosol] + CoA [cytosol] + H+ [periplasm] + Tetradecenoate (n-C14:1) [periplasm] => AMP [cytosol] + H+ [cytosol] + Diphosphate [cytosol] + Tetradecenoyl-CoA (n-C14:1CoA) [cytosol]
   Genes: k141_66_153 or k141_98_198

20. Fatty-acid-CoA thioesterase (tetradecenoate)
   H2O + Tetradecenoyl-CoA (n-C14:1CoA) => CoA + H+ + Tetradecenoate (n-C14:1)  (cytosol)
   Genes: k141_98_268

21. Fatty-acid-CoA ligase (hexadecanoate transport via vectoral Co-A coupling)
   ATP [cytosol] + CoA [cytosol] + H+ [periplasm] + Hexadecanoate (n-C16:0) [periplasm] => AMP [cytosol] + H+ [cytosol] + Palmitoyl-CoA (n-C16:0CoA) [cytosol] + Diphosphate [cytosol]
   Genes: k141_66_153 or k141_98_198

22. Fatty-acid-CoA thioesterase (hexadecanoate), EC 3.1.2.2, 3.1.2.22
   H2O + Palmitoyl-CoA (n-C16:0CoA) => CoA + H+ + Hexadecanoate (n-C16:0)  (cytosol)
   Genes: k141_98_268

23. Fatty-acid-CoA ligase (hexadecenoate transport via vectoral Co-A coupling)
   ATP [cytosol] + CoA [cytosol] + H+ [periplasm] + Hexadecenoate (n-C16:1) [periplasm] => AMP [cytosol] + H+ [cytosol] + Hexadecenoyl-CoA (n-C16:1CoA) [cytosol] + Diphosphate [cytosol]
   Genes: k141_66_153 or k141_98_198

24. Fatty-acid-CoA thioesterase (hexadecenoate)
   H2O + Hexadecenoyl-CoA (n-C16:1CoA) => CoA + H+ + Hexadecenoate (n-C16:1)  (cytosol)
   Genes: k141_98_268

25. Fatty-acid-CoA ligase (octadecanoate transport via vectoral Co-A coupling)
   ATP [cytosol] + CoA [cytosol] + H+ [periplasm] + Octadecanoate (n-C18:0) [periplasm] => AMP [cytosol] + H+ [cytosol] + Diphosphate [cytosol] + Stearoyl-CoA (n-C18:0CoA) [cytosol]
   Genes: k141_66_153 or k141_98_198

26. Fatty-acid-CoA thioesterase (octadecanoate), EC 3.1.2.2
   H2O + Stearoyl-CoA (n-C18:0CoA) => CoA + H+ + Octadecanoate (n-C18:0)  (cytosol)
   Genes: k141_98_268

27. Fatty-acid-CoA ligase (octadecenoate transport via vectoral Co-A coupling)
   ATP [cytosol] + CoA [cytosol] + H+ [periplasm] + Octadecenoate (n-C18:1) [periplasm] => AMP [cytosol] + H+ [cytosol] + Octadecenoyl-CoA (n-C18:1CoA) [cytosol] + Diphosphate [cytosol]
   Genes: k141_66_153 or k141_98_198

28. Fatty-acid-CoA thioesterase (octadecenoate)
   H2O + Octadecenoyl-CoA (n-C18:1CoA) => CoA + H+ + Octadecenoate (n-C18:1)  (cytosol)
   Genes: k141_98_268

29. Fatty-acid-CoA ligase (hexanoate transport via vectoral Co-A coupling)
   ATP [cytosol] + CoA [cytosol] + H+ [periplasm] + Hexanoate (n-C6:0) [periplasm] => AMP [cytosol] + H+ [cytosol] + Hexanoyl-CoA (n-C6:0CoA) [cytosol] + Diphosphate [cytosol]
   Genes: k141_66_153 or k141_98_198

30. Fatty-acid-CoA thioesterase (hexanoate)
   H2O + Hexanoyl-CoA (n-C6:0CoA) => CoA + H+ + Hexanoate (n-C6:0)  (cytosol)
   Genes: k141_98_268

31. Fatty-acid-CoA ligase (octanoate transport via vectoral Co-A coupling)
   ATP [cytosol] + CoA [cytosol] + H+ [periplasm] + Octanoate (n-C8:0) [periplasm] => AMP [cytosol] + H+ [cytosol] + Octanoyl-CoA (n-C8:0CoA) [cytosol] + Diphosphate [cytosol]
   Genes: k141_66_153 or k141_98_198

32. Fatty-acid-CoA thioesterase (octanoate)
   H2O + Octanoyl-CoA (n-C8:0CoA) => CoA + H+ + Octanoate (n-C8:0)  (cytosol)
   Genes: k141_98_268

33. Glucosamine-1-phosphate N-acetyltransferase, EC 2.3.1.157, 2.3.1.4
   Acetyl-CoA + D-Glucosamine 1-phosphate => N-Acetyl-D-glucosamine 1-phosphate + CoA + H+  (cytosol)
   Genes: k141_14_49

34. UDP-N-acetylglucosamine diphosphorylase, EC 2.7.7.23
   N-Acetyl-D-glucosamine 1-phosphate + H+ + UTP => Diphosphate + UDP-N-acetyl-D-glucosamine  (cytosol)
   Genes: k141_14_49

35. UDP-N-acetylglucosamine 1-carboxyvinyltransferase, EC 2.5.1.7
   Phosphoenolpyruvate + UDP-N-acetyl-D-glucosamine => Phosphate + UDP-N-acetyl-3-O-(1-carboxyvinyl)-D-glucosamine  (cytosol)
   Genes: k141_94_18

36. UDP-N-acetylenolpyruvoylglucosamine reductase, EC 1.3.1.98
   H+ + NADPH + UDP-N-acetyl-3-O-(1-carboxyvinyl)-D-glucosamine => NADP+ + UDP-N-acetylmuramate  (cytosol)
   Genes: k141_87_25

37. UDP-N-acetylmuramoyl-L-alanine synthetase, EC 6.3.2.8
   L-Alanine + ATP + UDP-N-acetylmuramate => ADP + H+ + Phosphate + UDP-N-acetylmuramoyl-L-alanine  (cytosol)
   Genes: k141_60_108

38. UDP-N-acetylmuramoyl-L-alanyl-D-glutamate synthetase, EC 6.3.2.9
   ATP + D-Glutamate + UDP-N-acetylmuramoyl-L-alanine => ADP + H+ + Phosphate + UDP-N-acetylmuramoyl-L-alanyl-D-glutamate  (cytosol)
   Genes: k141_60_111

39. UDP-N-acetylmuramoyl-L-alanyl-D-glutamyl-meso-2,6-diaminopimelate synthetase, EC 6.3.2.13
   Meso-2,6-Diaminoheptanedioate + ATP + UDP-N-acetylmuramoyl-L-alanyl-D-glutamate => ADP + H+ + Phosphate + UDP-N-acetylmuramoyl-L-alanyl-D-gamma-glutamyl-meso-2,6-diaminopimelate  (cytosol)
   Genes: k141_60_111 or k141_60_113 or k141_60_84

40. UTP-glucose-1-phosphate uridylyltransferase (irreversible), EC 2.7.7.64, 2.7.7.9
   D-Glucose 1-phosphate + H+ + UTP => Diphosphate + UDPglucose  (cytosol)
   Genes: k141_52_4 or k141_53_4

41. Glutamine-fructose-6-phosphate transaminase, EC 2.6.1.16
   D-Fructose 6-phosphate + L-Glutamine => D-Glucosamine 6-phosphate + L-Glutamate  (cytosol)
   Genes: k141_59_7

42. Phosphoglucosamine mutase, EC 5.4.2.10
   D-Glucosamine 1-phosphate <=> D-Glucosamine 6-phosphate  (cytosol)
   Genes: k141_59_19

43. Glutamate racemase, EC 5.1.1.3
   D-Glutamate <=> L-Glutamate  (cytosol)
   Genes: k141_98_46

44. Myo-inositol 1-phosphatase, EC 3.1.3.25
   H2O + 1D-myo-Inositol 1-phosphate => Myo-Inositol + Phosphate  (cytosol)
   Genes: k141_98_148

45. Undecaprenyl-diphosphatase
   H2O + Undecaprenyl diphosphate => H+ + Phosphate + Undecaprenyl phosphate  (cytosol)
   Genes: k141_52_22

46. Undecaprenyl-diphosphatase (periplasm)
   H2O + Undecaprenyl diphosphate => H+ + Phosphate + Undecaprenyl phosphate  (extracellular space)
   Genes: k141_52_22

47. GDP-mannose phyrophosphatase, EC 3.6.1.-, 3.6.1.21
   GDP-D-mannose + H2O => GMP + 2 H+ + D-Mannose 1-phosphate  (cytosol)

48. Mannose-1-phosphate guanylyltransferase (GDP), EC 2.7.7.22
   GDP + H+ + D-Mannose 1-phosphate => GDP-D-mannose + Phosphate  (cytosol)
   Genes: k141_66_161

Subsystem: Cell Envelope Biosynthesis